One subsystem of v1 (niazchebuet/mazie_CH), a genome-scale metabolic model of Zea mays: 7 reactions and 4 genes.
The model file names no subsystems; reactions are grouped by the subsystem or pathway that their identifiers have in BiGG, VMH, KEGG or MetaCyc, so a group may be only a fragment of its pathway.

- Cys + HCN -> Hydrogen Sulfide + 3-Cyano-L-Alanine in the  Mesophyll cytosol. L-cysteine hydrogen-sulfide-lyase (adding HCN), encoded by LOC100216722.
- 2 H2O + 3-Cyano-L-Alanine -> Ammonia + L-Aspartate in the  Mesophyll cytosol. 3-Cyano-L-alanine aminohydrolase, encoded by LOC542093.
- H2O + 3-Cyano-L-Alanine -> Asn in the  Mesophyll cytosol. L-asparagine hydro-lyase (3-cyanoalanine-forming), encoded by LOC542573 or LOC542093.
- Glt + 3-Cyano-L-Alanine -> H2O + Gamma-Glutamyl-Beta-Cyanoalanine in the  Bundle sheath plastid. (5-Glutamyl)-peptide amino-acid 5-glutamyltransferase, encoded by LOC103634830.
- Glt + 3-Cyano-L-Alanine -> H2O + Gamma-Glutamyl-Beta-Cyanoalanine in the  Mesophyll plastid. (5-Glutamyl)-peptide amino-acid 5-glutamyltransferase, encoded by LOC103634830.
- Glt + 3-Aminopropiononitrile -> H2O + Gamma-Glutamyl-Beta-Aminopropiononitrile in the  Bundle sheath plastid. gamma-Glutamyl-beta-aminopropiononitrile amidohydrolase, encoded by LOC103634830.
- Glt + 3-Aminopropiononitrile -> H2O + Gamma-Glutamyl-Beta-Aminopropiononitrile in the  Mesophyll plastid. gamma-Glutamyl-beta-aminopropiononitrile amidohydrolase, encoded by LOC103634830.

Genes: LOC542093, LOC542573, LOC100216722, LOC103634830

Subsystem: Cyanoamino acid metabolism